L_lactis_310 (DriesClose/Validation-PaRMMoSaHN): indole-3-acetate biosynthesis III (bacteria)
Organism: an organism or community that the file does not name
7 reactions and 1 gene.

1. Acetamide amidohydrolase, EC 3.5.1.4
   H2O + Acetamide -> NH3 + Acetate  (cytosol)
   Genes: MAHDIM_01415

2. 2-phenylacetamide amidohydrolase, EC 3.5.1.4
   H2O + H+ + 2-Phenylacetamide -> NH3 + PACT  (cytosol)
   Genes: MAHDIM_01415

3. Indole-3-acetamide amidohydrolase, EC 3.5.1.4
   H2O + Indole-3-acetamide -> NH3 + Indoleacetate  (cytosol)
   Genes: MAHDIM_01415

4. 4-Guanidinobutanamide amidohydrolase, EC 3.5.1.4
   H2O + 4-Guanidinobutanamide -> NH3 + 4-Guanidinobutanoate  (cytosol)
   Genes: MAHDIM_01415

5. AMID5, EC 3.5.1.4
   H2O + Acrylamide -> NH3 + Acrylate  (cytosol)
   Genes: MAHDIM_01415

6. Acylamide aminohydrolase, EC 3.5.1.4
   H2O + Benzamide -> NH3 + Benzoate  (cytosol)
   Genes: MAHDIM_01415

7. Monocarboxylic acid amide amidohydrolase, EC 3.5.1.4
   H2O + Monocarboxylic acid amide -> NH3 + Carboxylic acid  (cytosol)
   Genes: MAHDIM_01415